AGORA2 Escherichia coli 4 1 47FAA: Glycine, serine, alanine, and threonine metabolism
Organism: Escherichia coli 4 1 47FAA
21 reactions and 31 genes.

- L-aspartate + ATP → 4-Phospho-L-aspartate + ADP in the cytosol. aspartate kinase, irreversible, encoded by 1127356.4.1099.peg or 1127356.4.2787.peg or 1127356.4.2788.peg or 1127356.4.4468.peg.
- L-Aspartate 4-semialdehyde + Nicotinamide adenine dinucleotide phosphate + hydrogenphosphate ⇌ 4-Phospho-L-aspartate + proton + Nicotinamide adenine dinucleotide phosphate - reduced in the cytosol. aspartate-semialdehyde dehydrogenase (EC 1.2.1.11), encoded by 1127356.4.3410_2.peg or 1127356.4.3822_2.peg.
- Choline sulfate + Water → Choline + proton + sulfate in the cytosol. Choline sulfate sulfohydrolase (EC 3.1.6.6), encoded by HMPREF0986_04623.
- Choline + Nicotinamide adenine dinucleotide → betaine aldehyde + proton + Nicotinamide adenine dinucleotide - reduced in the cytosol. choline dehydrogenase (EC 1.1.1.-, 1.1.1.1), encoded by HMPREF0986_00074 or HMPREF0986_00075.
- betaine aldehyde + Water + Nicotinamide adenine dinucleotide → glycine betaine + 2 proton + Nicotinamide adenine dinucleotide - reduced in the cytosol. betaine-aldehyde dehydrogenase (EC 1.2.1.8), encoded by HMPREF0986_00076.
- betaine aldehyde + Water + Nicotinamide adenine dinucleotide phosphate → glycine betaine + 2 proton + Nicotinamide adenine dinucleotide phosphate - reduced in the cytosol. betaine-aldehyde dehydrogenase (EC 1.2.1.8), encoded by HMPREF0986_00076.
- L-homoserine + Nicotinamide adenine dinucleotide ⇌ L-Aspartate 4-semialdehyde + proton + Nicotinamide adenine dinucleotide - reduced in the cytosol. homoserine dehydrogenase (NADH) (EC 1.1.1.3), encoded by 1127356.4.2787_1.peg or 1127356.4.2788_1.peg or 1127356.4.4468_1.peg.
- L-homoserine + Nicotinamide adenine dinucleotide phosphate ⇌ L-Aspartate 4-semialdehyde + proton + Nicotinamide adenine dinucleotide phosphate - reduced in the cytosol. homoserine dehydrogenase (NADPH) (EC 1.1.1.3), encoded by 1127356.4.2787.peg or 1127356.4.2788.peg or 1127356.4.4468.peg.
- ATP + L-homoserine → ADP + proton + O-phosphonato-L-homoserine(2-) in the cytosol. homoserine kinase (EC 2.7.1.39), encoded by 1127356.4.2789_6.peg.
- Water + O-phosphonato-L-homoserine(2-) → hydrogenphosphate + L-threonine in the cytosol. Threonine Synthase (EC 4.2.3.1), encoded by 1127356.4.2790.peg.
- L-threonine → Acetaldehyde + Glycine in the cytosol. Threonine aldolase, encoded by 1127356.4.1903.peg.
- Glycine + proton + Lipoylprotein → S-Aminomethyldihydrolipoylprotein + Carbon dioxide in the cytosol. glycine-cleavage complex (EC 1.4.4.2), encoded by HMPREF0986_01427.
- S-Aminomethyldihydrolipoylprotein + 5,6,7,8-Tetrahydrofolate → Dihydrolipolprotein + 5,10-Methylenetetrahydrofolate + Ammonium in the cytosol. glycine cleavage complex (EC 2.1.2.10), encoded by HMPREF0986_01428 and HMPREF0986_01429.
- Dihydrolipolprotein + Nicotinamide adenine dinucleotide → proton + Lipoylprotein + Nicotinamide adenine dinucleotide - reduced in the cytosol. glycine-cleavage complex (EC 1.8.1.4), encoded by HMPREF0986_02783 or (HMPREF0986_01428 and HMPREF0986_01427) or (unknown gene and HMPREF0986_01428 and unknown gene).
- L-serine + 5,6,7,8-Tetrahydrofolate ⇌ Glycine + Water + 5,10-Methylenetetrahydrofolate in the cytosol. Glycine Hydroxymethyltransferase, Reversible (EC 2.1.2.1), encoded by 1127356.4.3217.peg.
- Acetyl-CoA + Glycine ⇌ L-2-amino-3-oxobutanoic acid + Coenzyme A in the cytosol. glycine C-acetyltransferase (EC 2.3.1.29), encoded by 1127356.4.2065_5.peg or 1127356.4.4379_4.peg.
- Nicotinamide adenine dinucleotide + L-threonine → L-2-amino-3-oxobutanoic acid + proton + Nicotinamide adenine dinucleotide - reduced in the cytosol. L-threonine dehydrogenase (EC 1.1.1.103), encoded by 1127356.4.4378.peg.
- L-threonine → 2-Oxobutanoate + Ammonium in the cytosol. L-Threonine Deaminase (EC 4.3.1.19), encoded by 1127356.4.2205_2.peg or 1127356.4.5113_3.peg.
- 3-phosphonatooxypyruvate(3-) + L-glutamate → 2-Oxoglutarate + O-Phospho-L-serine in the cytosol. Phosphoserine Transaminase (EC 2.6.1.52), encoded by 1127356.4.1869_2.peg.
- Water + O-Phospho-L-serine → hydrogenphosphate + L-serine in the cytosol. Phosphoserine Phosphatase (L-Serine) (EC 3.1.3.3), encoded by 1127356.4.2765_4.peg or 1127356.4.3227_6.peg.
- D-serine → Ammonium + Pyruvate in the cytosol. d_Serine deaminase (EC 4.3.1.18), encoded by HMPREF0986_02900 or HMPREF0986_02899.